Cardiolipin Biosynthesis CL(13:0/21:0/22:0/a-25:0) (SMP0270301)

Organism: Mus musculus
Category: Metabolite Pathway / Metabolic

Summary
Cardiolipin (CL) is an important component of the inner mitochondrial membrane where it constitutes about 20% of the total lipid composition. It is essential for the optimal function of numerous enzymes that are involved in mitochondrial energy metabolism (Wikipedia). Cardiolipin biosynthesis occurs mainly in the mitochondria, but there also exists an alternative synthesis route for CDP-diacylglycerol that takes place in the endoplasmic reticulum. This second route may supplement this pathway. All membrane-localized enzymes are coloured dark green in the image. First, dihydroxyacetone phosphate (or glycerone phosphate) from glycolysis is used by the cytosolic enzyme glycerol-3-phosphate dehydrogenase [NAD(+)] to synthesize sn-glycerol 3-phosphate. Second, the mitochondrial outer membrane enzyme glycerol-3-phosphate acyltransferase esterifies an acyl-group to the sn-1 position of sn-glycerol 3-phosphate to form 1-acyl-sn-glycerol 3-phosphate (lysophosphatidic acid or LPA). Third, the enzyme 1-acyl-sn-glycerol-3-phosphate acyltransferase converts LPA into phosphatidic acid (PA or 1,2-diacyl-sn-glycerol 3-phosphate) by esterifying an acyl-group to the sn-2 position of the glycerol backbone. PA is then transferred to the inner mitochondrial membrane to continue cardiolipin synthesis. Fourth, magnesium-dependent phosphatidate cytidylyltransferase catalyzes the conversion of PA into CDP-diacylglycerol. Fifth, CDP-diacylglycerol--glycerol-3-phosphate 3-phosphatidyltransferase synthesizes phosphatidylglycerophosphate (PGP). Sixth, phosphatidylglycerophosphatase and protein-tyrosine phosphatase dephosphorylates PGP to form phosphatidylglycerol (PG). Last, cardiolipin synthase catalyzes the synthesis of cardiolipin by transferring a phosphatidyl group from a second CDP-diacylglycerol to PG. It requires a divalent metal cation cofactor.

References
PMID 3027100, PMID 3755721, PMID 3015943, PMID 1721057, PMID 16682971, PMID 16141072